Sesquiterpenoid and triterpenoid biosynthesis - Geobacter sp. 60473
KEGG pathway gec00909
Organism: Geobacter sp. 60473 (Prokaryotes > Bacteria > Thermodesulfobacteriota > Geobacter)
Genes are placed on KEGG's reference pathway by orthology. The organism may not use every step.
Only part of this genome's gene assignments is listed here.
Class: Metabolism > Metabolism of terpenoids and polyketides

Sesquiterpenoids (C15 terpenoids) are a group of terpenoids consisting of three isoprene units. They are derive from farnesyl diphosphate (FPP) and can be cyclized to produce various skeletal structures. Sesquiterpenoid biosynthesis begins with the loss of diphosphate from FPP under the action of sesquiterpene synthesis enzymes, generating an allylic cation that is highly susceptible to intramolecular attacks. Cyclization of the farnesyl cation may take place onto either of the remaining double bonds with the result that 6-, 10-, or 11-membered rings may be formed. Many sesquiterpenoids have been isolated from plants, fungi, marine organisms, and Streptomyces species. This map shows a few examples of acyclic and cyclic sesquiterpenoids.

## Reactions
Squalene <=> Diploptene (R07322, EC 5.4.99.17). Catalysed by squalene-hopene/tetraprenyl-beta-curcumene cyclase: shc_1 (GEO60473_01410), shc_2 (GEO60473_24790).
Squalene => Diplopterol. Squalene + H2O <=> Diplopterol (R07323, EC 4.2.1.129). Catalysed by squalene-hopene/tetraprenyl-beta-curcumene cyclase: shc_1, shc_2.
